Reactions with no subsystem in Atopobium parvulum DSM 20469
Subsystem of AGORA 1.03 Atopobium parvulum DSM 20469, a genome-scale metabolic model of Atopobium parvulum DSM 20469. It holds 3 reactions and 10 genes.

1. ATP synthase (four protons for one ATP) (ATPS4)
   ADP [cytosol] + 4 proton [extracellular space] + hydrogenphosphate [cytosol] → ATP [cytosol] + Water [cytosol] + 3 proton [cytosol]
   Genes: 521095.5.peg.461 and 521095.5.peg.462 and 521095.5.peg.463 and 521095.5.peg.464 and 521095.5.peg.465 and 521095.5.peg.466 and 521095.5.peg.467 and 521095.5.peg.468 and 521095.5.peg.469

2. cytochrome oxidase bd (ubiquinol-8: 2 protons) (CYTBD)
   2 proton [cytosol] + 0.5 O2 [cytosol] + Ubiquinol-8 [cytosol] → Water [cytosol] + 2 proton [extracellular space] + Ubiquinone-8 [cytosol]
   Genes: unknown genes and g.1956.peg.142

3. biomass181
   0.0079397 10-Formyltetrahydrofolate + 0.0079397 2-Demethylmenaquinone 8 + 0.0079397 5-Methyltetrahydrofolate + 0.0079397 acyl carrier protein + 0.0018061 Peptidoglycan polymer (n subunits) + 0.0079397 Adenosylcobalamin + 0.0018061 Anteisoheptadecanoyllipoteichoic acid (n=24), linked, unsubstituted + 0.0018061 Anteisoheptadecanoyllipoteichoic acid (n=24), linked, N-acetyl-D-glucosamine + 0.0018061 Anteisoheptadecanoyllipoteichoic acid (n=24), linked, D-alanine substituted + 0.0018061 Anteisoheptadecanoyllipoteichoic acid (n=24), linked, glucose substituted + 0.26756 L-alanine + 0.0079397 S-Adenosyl-L-methionine + 0.1934 L-argininium(1+) + 0.14833 L-asparagine + 0.14833 L-aspartate(1-) + 41.2914 ATP + 0.0079397 calcium(2+) + 0.0079397 Chloride + 0.0085871 cardiolipin (tetraoctadecanoyl, n-C18:0) + 0.0085871 cardiolipin (14-methyl-hexadecanoyl, anteiso-C17) + 0.0085871 cardiolipin (15-methyl-hexadecanoyl, iso-C17) + 0.0079397 Coenzyme A + 0.0079397 Co2+ + 0.026124 CTP + 0.0079397 Cu2+ + 0.056954 L-cysteine + 0.014597 dATP + 0.012278 dCTP + 0.012278 dGTP + DNA replication + 0.014597 dTTP + 0.0079397 Flavin adenine dinucleotide oxidized + 0.0079397 Fe2+ + 0.0079397 Fe3+ + 0.26101 L-glutamine + 0.26101 L-glutamate(1-) + 0.40933 Glycine + 0.0018061 glycerol teichoic acid (n=45), linked, unsubstituted + 0.0018061 glycerol teichoic acid (n=45), linked, D-ala substituted + 0.0018061 glycerol teichoic acid (n=45), linked, glucose substituted + 0.0079397 Reduced glutathione + 0.042403 GTP + 41.257 proton + 0.081948 L-histidine + 0.0018061 Isoheptadecanoyllipoteichoic acid (n=24), linked, unsubstituted + 0.0018061 Isoheptadecanoyllipoteichoic acid (n=24), linked, N-acetyl-D-glucosamine + 0.0018061 Isoheptadecanoyllipoteichoic acid (n=24), linked, D-alanine substituted + 0.0018061 Isoheptadecanoyllipoteichoic acid (n=24), linked, glucose substituted + 0.27043 L-isoleucine + 0.0079397 potassium + 0.34746 L-leucine + 0.3237 L-lysinium(1+) + 0.1135 L-methionine + 0.0079397 magnesium + 0.0079397 Mn2+ + 0.0079397 Menaquinone 8 + 0.0079397 Nicotinamide adenine dinucleotide + 0.0079397 Nicotinamide adenine dinucleotide phosphate + 0.0085871 phosphatidylethanolamine (dioctadecanoyl, n-C18:0) + 0.0085871 Phosphatidylethanolamine (14-methyl-hexadecanoyl, anteiso-C17) + 0.0085871 Phosphatidylethanolamine (15-methyl-hexadecanoyl, iso-C17) + 0.0085871 Phosphatidylglycerol (dioctadecanoyl, n-C18:0) + 0.0085871 Phosphatidylglycerol (14-methyl-hexadecanoyl, anteiso-C17) + 0.0085871 Phosphatidylglycerol (15-methyl-hexadecanoyl, iso-C17) + 0.17619 L-phenylalanine + 0.0079397 Protoheme + 0.16103 L-proline + Protein biosynthesis + 0.0079397 Putrescine + 0.0079397 Pyridoxal 5-phosphate + 0.0079397 Ubiquinone-8 + 0.0079397 Riboflavin + RNA transcription + 0.21675 L-serine + 0.0079397 Siroheme + 0.0079397 sulfate + 0.0079397 Spermidine + 0.0018061 Stearoyllipoteichoic acid (n=24), linked, unsubstituted + 0.0018061 Stearoyllipoteichoic acid (n=24), linked, N-acetyl-D-glucosamine + 0.0018061 Stearoyllipoteichoic acid (n=24), linked, D-alanine substituted + 0.0018061 Stearoyllipoteichoic acid (n=24), linked, glucose substituted + 0.0018061 minor teichoic acid (acetylgalactosamine glucose phosphate, n=30) + 0.0079397 5,6,7,8-Tetrahydrofolate + 0.0079397 Thiamine diphosphate + 0.18684 L-threonine + 0.054496 L-tryptophan + 0.11104 L-tyrosine + 0.0018061 Undecaprenyl diphosphate + 0.028225 UTP + 0.30772 L-valine + 0.0079397 Zinc → 0.0072242 Peptidoglycan polymer (n-1 subunits) + 41.257 ADP + 0.0079397 apoprotein + Produced biomass + 0.0079397 Cobinamide + 0.0079397 5,6-Dimethylbenzimidazole + 45.354 Water + 41.2491 hydrogenphosphate + 0.1849 Diphosphate  (cytosol)

Genes: 521095.5.peg.461, 521095.5.peg.462, 521095.5.peg.463, 521095.5.peg.464, 521095.5.peg.465, 521095.5.peg.466, 521095.5.peg.467, 521095.5.peg.468, 521095.5.peg.469, g.1956.peg.142